Glycerophospholipid metabolism in Bacteroides fragilis 638R
Subsystem of Bacteroides fragilis 638R (maitevs/proyecto_redes), a genome-scale metabolic model of Bacteroides fragilis 638R. It holds 111 reactions and 14 genes.
The model file names no subsystems; reactions are grouped by the subsystem or pathway that their identifiers have in BiGG, VMH, KEGG or MetaCyc, so a group may be only a fragment of its pathway.

- 1,2-Diacyl-sn-glycerol (didodecanoyl, n-C12:0) + ATP-energy → ADP + H+ + 1,2-didodecanoyl-sn-glycerol 3-phosphate in the cytosol. Diacylglycerol kinase (n-C12:0), encoded by 862962_26_peg_2323.
- CTP + H+ + 1,2-didodecanoyl-sn-glycerol 3-phosphate → CDP-1,2-didodecanoylglycerol + Diphosphate in the cytosol. CDP-diacylglycerol synthetase (n-C12:0) (EC 2.7.7.41), encoded by 862962_26_peg_3546 or 862962_26_peg_771.
- CDP-1,2-didodecanoylglycerol + Glycerol 3-phosphate → CMP + H+ + Phosphatidylglycerophosphate (didodecanoyl, n-C12:0) in the cytosol. Phosphatidylglycerol synthase (n-C12:0) (EC 2.7.8.5), encoded by 862962_26_peg_3547.
- CDP-1,2-didodecanoylglycerol + L-serine → CMP + H+ + Phosphatidylserine (didodecanoyl, n-C12:0) in the cytosol. Phosphatidylserine syntase (n-C12:0) (EC 2.7.8.8), encoded by 862962_26_peg_706.
- H+ + Phosphatidylserine (didodecanoyl, n-C12:0) → CO2 + Phosphatidylethanolamine (didodecanoyl, n-C12:0) in the cytosol. Phosphatidylserine decarboxylase (n-C12:0) (EC 4.1.1.65), encoded by 862962_26_peg_707.
- 1,2-Diacyl-sn-glycerol (ditetradecanoyl, n-C14:0) + ATP-energy → ADP + H+ + 1,2-ditetradecanoyl-sn-glycerol 3-phosphate in the cytosol. Diacylglycerol kinase (n-C14:0), encoded by 862962_26_peg_2323.
- CTP + H+ + 1,2-ditetradecanoyl-sn-glycerol 3-phosphate → CDP-1,2-ditetradecanoylglycerol + Diphosphate in the cytosol. CDP-diacylglycerol synthetase (n-C14:0) (EC 2.7.7.41), encoded by 862962_26_peg_3546 or 862962_26_peg_771.
- CDP-1,2-ditetradecanoylglycerol + Glycerol 3-phosphate → CMP + H+ + Phosphatidylglycerophosphate (ditetradecanoyl, n-C14:0) in the cytosol. Phosphatidylglycerol synthase (n-C14:0), encoded by 862962_26_peg_3547.
- CDP-1,2-ditetradecanoylglycerol + L-serine → CMP + H+ + Phosphatidylserine (ditetradecanoyl, n-C14:0) in the cytosol. Phosphatidylserine syntase (n-C14:0), encoded by 862962_26_peg_706.
- H+ + Phosphatidylserine (ditetradecanoyl, n-C14:0) → CO2 + Phosphatidylethanolamine (ditetradecanoyl, n-C14:0) in the cytosol. Phosphatidylserine decarboxylase (n-C14:0), encoded by 862962_26_peg_707.
- 1,2-Diacyl-sn-glycerol (ditetradec-7-enoyl, n-C14:1) + ATP-energy → ADP + H+ + 1,2-ditetradec-7-enoyl-sn-glycerol 3-phosphate in the cytosol. Diacylglycerol kinase (n-C14:1), encoded by 862962_26_peg_2323.
- CTP + H+ + 1,2-ditetradec-7-enoyl-sn-glycerol 3-phosphate → CDP-1,2-ditetradec-7-enoylglycerol + Diphosphate in the cytosol. CDP-diacylglycerol synthetase (n-C14:1) (EC 2.7.7.41), encoded by 862962_26_peg_3546 or 862962_26_peg_771.
- CDP-1,2-ditetradec-7-enoylglycerol + Glycerol 3-phosphate → CMP + H+ + Phosphatidylglycerophosphate (ditetradec-7-enoyl, n-C14:1) in the cytosol. Phosphatidylglycerol synthase (n-C14:1), encoded by 862962_26_peg_3547.
- CDP-1,2-ditetradec-7-enoylglycerol + L-serine → CMP + H+ + Phosphatidylserine (ditetradec-7-enoyl, n-C14:1) in the cytosol. Phosphatidylserine syntase (n-C14:1), encoded by 862962_26_peg_706.
- H+ + Phosphatidylserine (ditetradec-7-enoyl, n-C14:1) → CO2 + Phosphatidylethanolamine (ditetradec-7-enoyl, n-C14:1) in the cytosol. Phosphatidylserine decarboxylase (n-C14:1), encoded by 862962_26_peg_707.
- 1,2-Diacyl-sn-glycerol (dihexadecanoyl, n-C16:0) + ATP-energy → ADP + H+ + Phosphatidate-Bile-Pc-Pool in the cytosol. Diacylglycerol kinase (n-C16:0) (EC 2.7.1.107), encoded by 862962_26_peg_2323.
- CTP + H+ + Phosphatidate-Bile-Pc-Pool → CDP-1,2-dihexadecanoylglycerol + Diphosphate in the cytosol. CDP-diacylglycerol synthetase (n-C16:0) (EC 2.7.7.41), encoded by 862962_26_peg_3546 or 862962_26_peg_771.
- CDP-1,2-dihexadecanoylglycerol + Glycerol 3-phosphate → CMP + H+ + Phosphatidylglycerophosphate (dihexadecanoyl, n-C16:0) in the cytosol. Phosphatidylglycerol synthase (n-C16:0) (EC 2.7.8.5), encoded by 862962_26_peg_3547.
- CDP-1,2-dihexadecanoylglycerol + L-serine → CMP + H+ + Phosphatidylserine (dihexadecanoyl, n-C16:0) in the cytosol. Phosphatidylserine syntase (n-C16:0) (EC 2.7.8.8), encoded by 862962_26_peg_706.
- H+ + Phosphatidylserine (dihexadecanoyl, n-C16:0) → CO2 + 1,2-Dihexadecanoyl-sn-glycerol 3-phosphatydiletanolamine in the cytosol. Phosphatidylserine decarboxylase (n-C16:0) (EC 4.1.1.65), encoded by 862962_26_peg_707.
- 1,2-Diacyl-sn-glycerol (dihexadec-9-enoyl, n-C16:1) + ATP-energy → ADP + H+ + 1,2-dihexadec-9-enoyl-sn-glycerol 3-phosphate in the cytosol. Diacylglycerol kinase (n-C16:1), encoded by 862962_26_peg_2323.
- CTP + H+ + 1,2-dihexadec-9-enoyl-sn-glycerol 3-phosphate → CDP-1,2-dihexadec-9-enoylglycerol + Diphosphate in the cytosol. CDP-diacylglycerol synthetase (n-C16:1) (EC 2.7.7.41), encoded by 862962_26_peg_3546 or 862962_26_peg_771.
- CDP-1,2-dihexadec-9-enoylglycerol + Glycerol 3-phosphate → CMP + H+ + Phosphatidylglycerophosphate (dihexadec-9-enoyl, n-C16:1) in the cytosol. Phosphatidylglycerol synthase (n-C16:1) (EC 2.7.8.5), encoded by 862962_26_peg_3547.
- CDP-1,2-dihexadec-9-enoylglycerol + L-serine → CMP + H+ + Phosphatidylserine (dihexadec-9-enoyl, n-C16:1) in the cytosol. Phosphatidylserine syntase (n-C16:1) (EC 2.7.8.8), encoded by 862962_26_peg_706.
- H+ + Phosphatidylserine (dihexadec-9-enoyl, n-C16:1) → CO2 + Phosphatidylethanolamine (dihexadec-9enoyl, n-C16:1) in the cytosol. Phosphatidylserine decarboxylase (n-C16:1) (EC 4.1.1.65), encoded by 862962_26_peg_707.
- 1,2-Diacyl-sn-glycerol (dioctadecanoyl, n-C18:0) + ATP-energy → ADP + H+ + 1,2-dioctadecanoyl-sn-glycerol 3-phosphate in the cytosol. Diacylglycerol kinase (n-C18:0), encoded by 862962_26_peg_2323.
- CTP + H+ + 1,2-dioctadecanoyl-sn-glycerol 3-phosphate → CDP-1,2-dioctadecanoylglycerol + Diphosphate in the cytosol. CDP-diacylglycerol synthetase (n-C18:0) (EC 2.7.7.41), encoded by 862962_26_peg_3546 or 862962_26_peg_771.
- CDP-1,2-dioctadecanoylglycerol + Glycerol 3-phosphate → CMP + H+ + Phosphatidylglycerophosphate (dioctadecanoyl, n-C18:0) in the cytosol. Phosphatidylglycerol synthase (n-C18:0) (EC 2.7.8.5), encoded by 862962_26_peg_3547.
- H2O + Phosphatidylglycerophosphate (dioctadecanoyl, n-C18:0) → Phosphatidylglycerol (dioctadecanoyl, n-C18:0) + phosphate in the cytosol. Phosphatidylglycerol phosphate phosphatase (n-C18:0) (EC 3.1.3.27), no gene assigned.
- 2 Phosphatidylglycerol (dioctadecanoyl, n-C18:0) ⇌ Cardiolipin (tetraoctadecanoyl, n-C18:0) + Glycerol in the cytosol. Stearoyl-cardiolipin synthase, encoded by 862962_26_peg_3691 or 862962_26_peg_743.
- 2 Phosphatidylglycerol (ditetradecanoyl, n-C14:0) ⇌ Cardiolipin (tetratetradecanoyl, n-C14:0) + Glycerol in the cytosol. Myristoyl-cardiolipin synthase, encoded by 862962_26_peg_3691 or 862962_26_peg_743.
- 2 Phosphatidylglycerol (dihexadecanoyl, n-C16:0) ⇌ Cardiolipin (tetrahexadecanoyl, n-C16:0) + Glycerol in the cytosol. Palmitoyl-cardiolipin synthase, encoded by 862962_26_peg_3691 or 862962_26_peg_743.
- 2 Phosphatidylglycerol (12-methyl-tetradecanoyl, anteiso-C15) ⇌ Cardiolipin (12-methyl-tetradecanoyl, anteiso-C15) + Glycerol in the cytosol. Anteisopentadecanoyl-cardiolipin synthase, encoded by 862962_26_peg_3691 or 862962_26_peg_743.
- 2 Phosphatidylglycerol (14-methyl-hexadecanoyl, anteiso-C17) ⇌ Cardiolipin (14-methyl-hexadecanoyl, anteiso-C17) + Glycerol in the cytosol. Anteisoheptadecanoyl-cardiolipin synthase, encoded by 862962_26_peg_3691 or 862962_26_peg_743.
- 2 Phosphatidylglycerol (12-methyltridecanoyl, iso-C14) ⇌ Cardiolipin (12-methyl-tridecanoyl, iso-C14) + Glycerol in the cytosol. Isotetradecanoyl-cardiolipin synthase, encoded by 862962_26_peg_3691 or 862962_26_peg_743.
- 2 Phosphatidylglycerol (13-methyltetradecanoyl, iso-C15) ⇌ Cardiolipin (13-methyl-tetradecanoyl, iso-C15) + Glycerol in the cytosol. Isopentadecanoyl-cardiolipin synthase, encoded by 862962_26_peg_3691 or 862962_26_peg_743.
- 2 Phosphatidylglycerol (14-methylpentadecanoyl, iso-C16) ⇌ Cardiolipin (14-methyl-pentadecanoyl, iso-C16) + Glycerol in the cytosol. Isohexadecanoyl-cardiolipin synthase, encoded by 862962_26_peg_3691 or 862962_26_peg_743.
- 2 Phosphatidylglycerol (15-methyl-hexadecanoyl, iso-C17) ⇌ Cardiolipin (15-methyl-hexadecanoyl, iso-C17) + Glycerol in the cytosol. Isoheptadecanoyl-cardiolipin synthase, encoded by 862962_26_peg_3691 or 862962_26_peg_743.
- CDP-1,2-dioctadecanoylglycerol + L-serine → CMP + H+ + Phosphatidylserine (dioctadecanoyl, n-C18:0) in the cytosol. Phosphatidylserine syntase (n-C18:0) (EC 2.7.8.8), encoded by 862962_26_peg_706.
- H+ + Phosphatidylserine (dioctadecanoyl, n-C18:0) → CO2 + Phosphatidylethanolamine (dioctadecanoyl, n-C18:0) in the cytosol. Phosphatidylserine decarboxylase (n-C18:0) (EC 4.1.1.65), encoded by 862962_26_peg_707.
- 1,2-Diacyl-sn-glycerol (dioctadec-11-enoyl, n-C18:1) + ATP-energy → ADP + H+ + 1,2-dioctadec-11-enoyl-sn-glycerol 3-phosphate in the cytosol. Diacylglycerol kinase (n-C18:1), encoded by 862962_26_peg_2323.
- CTP + H+ + 1,2-dioctadec-11-enoyl-sn-glycerol 3-phosphate → CDP-1,2-dioctadec-11-enoylglycerol + Diphosphate in the cytosol. CDP-diacylglycerol synthetase (n-C18:1) (EC 2.7.7.41), encoded by 862962_26_peg_3546 or 862962_26_peg_771.
- CDP-1,2-dioctadec-11-enoylglycerol + Glycerol 3-phosphate → CMP + H+ + Phosphatidylglycerophosphate (dioctadec-11-enoyl, n-C18:1) in the cytosol. Phosphatidylglycerol synthase (n-C18:1) (EC 2.7.8.5), encoded by 862962_26_peg_3547.
- CDP-1,2-dioctadec-11-enoylglycerol + L-serine → CMP + H+ + Phosphatidylserine (dioctadec-11-enoyl, n-C18:1) in the cytosol. Phosphatidylserine syntase (n-C18:1) (EC 2.7.8.8), encoded by 862962_26_peg_706.
- H+ + Phosphatidylserine (dioctadec-11-enoyl, n-C18:1) → CO2 + Phosphatidylethanolamine (dioctadec-11-enoyl, n-C18:1) in the cytosol. Phosphatidylserine decarboxylase (n-C18:1) (EC 4.1.1.65), encoded by 862962_26_peg_707.
- 1,2-Dianteisoheptadecanoyl-sn-glycerol + ATP-energy → ADP + H+ + 1,2-dianteisoheptadecanoyl-sn-glycerol 3-phosphate (14-methyl-hexadecanoyl, anteiso-C17) in the cytosol. Anteisoheptadecanoyl-Diacylglycerol kinase, encoded by 862962_26_peg_2323.
- CTP + H+ + 1,2-dianteisoheptadecanoyl-sn-glycerol 3-phosphate (14-methyl-hexadecanoyl, anteiso-C17) → CDP-1,2-dianteisoheptadecanoylglycerol (14-methyl-hexadecanoyl, anteiso-C17) + Diphosphate in the cytosol. Anteisoheptadecanoyl-phosphatidate cytidylyltransferase, encoded by 862962_26_peg_3546 or 862962_26_peg_771.
- CDP-1,2-dianteisoheptadecanoylglycerol (14-methyl-hexadecanoyl, anteiso-C17) + Glycerol 3-phosphate → CMP + H+ + Phosphatidylglycerophosphate (14-methyl-hexadecanoyl, anteiso-C17) in the cytosol. Anteisoheptadecanoyl-CDPdiacylglycerolsn-glycerol-3-phosphate 3-phosphatidyltransferase, encoded by 862962_26_peg_3547.
- H2O + Phosphatidylglycerophosphate (14-methyl-hexadecanoyl, anteiso-C17) → Phosphatidylglycerol (14-methyl-hexadecanoyl, anteiso-C17) + phosphate in the cytosol. Anteisoheptadecanoyl-Phosphatidylglycerophosphate phosphohydrolase, no gene assigned.
- CDP-1,2-dianteisoheptadecanoylglycerol (14-methyl-hexadecanoyl, anteiso-C17) + L-serine → CMP + H+ + Phosphatidylserine (14-methyl-hexadecanoyl, anteiso-C17) in the cytosol. Anteisoheptadecanoyl-CDPdiacylglycerol-serine O-phosphatidyltransferase, encoded by 862962_26_peg_706.
- H+ + Phosphatidylserine (14-methyl-hexadecanoyl, anteiso-C17) → CO2 + Phosphatidylethanolamine (14-methyl-hexadecanoyl, anteiso-C17) in the cytosol. Anteisoheptadecanoyl-phosphatidylserine decarboxylase, encoded by 862962_26_peg_707.
- 1,2-Dianteisopentadecanoyl-sn-glycerol + ATP-energy → ADP + H+ + 1,2-dianteisopentadecanoyl-sn-glycerol 3-phosphate (12-methyl-tetradecanoyl, anteiso-C15) in the cytosol. Anteisopentadecanoyl-Diacylglycerol kinase, encoded by 862962_26_peg_2323.
- CTP + H+ + 1,2-dianteisopentadecanoyl-sn-glycerol 3-phosphate (12-methyl-tetradecanoyl, anteiso-C15) → CDP-1,2-dianteisopentadecanoylglycerol (12-methyl-tetradecanoyl, anteiso-C15) + Diphosphate in the cytosol. Anteisopentadecanoyl-phosphatidate cytidylyltransferase, encoded by 862962_26_peg_3546 or 862962_26_peg_771.
- CDP-1,2-dianteisopentadecanoylglycerol (12-methyl-tetradecanoyl, anteiso-C15) + Glycerol 3-phosphate → CMP + H+ + Phosphatidylglycerophosphate (12-methyl-tetradecanoyl, anteiso-C15) in the cytosol. Anteisopentadecanoyl-CDPdiacylglycerolsn-glycerol-3-phosphate 3-phosphatidyltransferase, encoded by 862962_26_peg_3547.
- CDP-1,2-dianteisopentadecanoylglycerol (12-methyl-tetradecanoyl, anteiso-C15) + L-serine → CMP + H+ + Phosphatidylserine (12-methyl-tetradecanoyl, anteiso-C15) in the cytosol. Anteisopentadecanoyl-CDPdiacylglycerol-serine O-phosphatidyltransferase, encoded by 862962_26_peg_706.
- H+ + Phosphatidylserine (12-methyl-tetradecanoyl, anteiso-C15) → CO2 + Phosphatidylethanolamine (12-methyl-tetradecanoyl, anteiso-C15) in the cytosol. Anteisopentadecanoyl-phosphatidylserine decarboxylase, encoded by 862962_26_peg_707.
- 1,2-Diisoheptadecanoyl-sn-glycerol + ATP-energy → ADP + H+ + 1,2-diisoheptadecanoyl-sn-glycerol 3-phosphate (15-methyl-hexadecanoyl, iso-C17) in the cytosol. Isoheptadecanoyl-Diacylglycerol kinase, encoded by 862962_26_peg_2323.
- CTP + H+ + 1,2-diisoheptadecanoyl-sn-glycerol 3-phosphate (15-methyl-hexadecanoyl, iso-C17) → CDP-1,2-diisoheptadecanoylglycerol (15-methyl-hexadecanoyl, iso-C17) + Diphosphate in the cytosol. Isoheptadecanoyl-phosphatidate cytidylyltransferase, encoded by 862962_26_peg_3546 or 862962_26_peg_771.
- CDP-1,2-diisoheptadecanoylglycerol (15-methyl-hexadecanoyl, iso-C17) + Glycerol 3-phosphate → CMP + H+ + Phosphatidylglycerophosphate (15-methyl-hexadecanoyl, iso-C17) in the cytosol. Isoheptadecanoyl-CDPdiacylglycerolsn-glycerol-3-phosphate 3-phosphatidyltransferase, encoded by 862962_26_peg_3547.
- H2O + Phosphatidylglycerophosphate (15-methyl-hexadecanoyl, iso-C17) → Phosphatidylglycerol (15-methyl-hexadecanoyl, iso-C17) + phosphate in the cytosol. Isoheptadecanoyl-Phosphatidylglycerophosphate phosphohydrolase, no gene assigned.
- CDP-1,2-diisoheptadecanoylglycerol (15-methyl-hexadecanoyl, iso-C17) + L-serine → CMP + H+ + Phosphatidylserine (15-methyl-hexadecanoyl, iso-C17) in the cytosol. Isoheptadecanoyl-CDPdiacylglycerol-serine O-phosphatidyltransferase, encoded by 862962_26_peg_706.
- H+ + Phosphatidylserine (15-methyl-hexadecanoyl, iso-C17) → CO2 + Phosphatidylethanolamine (15-methyl-hexadecanoyl, iso-C17) in the cytosol. Isoheptadecanoyl-phosphatidylserine decarboxylase, encoded by 862962_26_peg_707.
- 1,2-Diisohexadecanoyl-sn-glycerol + ATP-energy → ADP + H+ + 1,2-diisohexadecanoyl-sn-glycerol 3-phosphate (14-methyl-pentadecanoyl, iso-C16) in the cytosol. Isohexadecanoyl-Diacylglycerol kinase, encoded by 862962_26_peg_2323.
- CTP + H+ + 1,2-diisohexadecanoyl-sn-glycerol 3-phosphate (14-methyl-pentadecanoyl, iso-C16) → CDP-1,2-diisohexadecanoylglycerol (14-methyl-pentadecanoyl, iso-C16) + Diphosphate in the cytosol. Isohexadecanoyl-phosphatidate cytidylyltransferase, encoded by 862962_26_peg_3546 or 862962_26_peg_771.
- CDP-1,2-diisohexadecanoylglycerol (14-methyl-pentadecanoyl, iso-C16) + Glycerol 3-phosphate → CMP + H+ + Phosphatidylglycerophosphate (14-methylpentadecanoyl, iso-C16) in the cytosol. Isohexadecanoyl-CDPdiacylglycerolsn-glycerol-3-phosphate 3-phosphatidyltransferase, encoded by 862962_26_peg_3547.
- CDP-1,2-diisohexadecanoylglycerol (14-methyl-pentadecanoyl, iso-C16) + L-serine → CMP + H+ + Phosphatidylserine (14-methyl-pentadecanoyl, iso-C16) in the cytosol. Isohexadecanoyl-CDPdiacylglycerol-serine O-phosphatidyltransferase, encoded by 862962_26_peg_706.
- H+ + Phosphatidylserine (14-methyl-pentadecanoyl, iso-C16) → CO2 + Phosphatidylethanolamine (14-methyl-pentadecanoyl, iso-C16) in the cytosol. Isohexadecanoyl-phosphatidylserine decarboxylase, encoded by 862962_26_peg_707.
- 1,2-Diisopentadecanoyl-sn-glycerol + ATP-energy → ADP + H+ + 1,2-diisopentadecanoyl-sn-glycerol 3-phosphate (13-methyl-tetradecanoyl, iso-C15) in the cytosol. Isopentadecanoyl-Diacylglycerol kinase, encoded by 862962_26_peg_2323.
- CTP + H+ + 1,2-diisopentadecanoyl-sn-glycerol 3-phosphate (13-methyl-tetradecanoyl, iso-C15) → CDP-1,2-diisopentadecanoylglycerol (13-methyl-tetradecanoyl, iso-C15) + Diphosphate in the cytosol. Isopentadecanoyl-phosphatidate cytidylyltransferase, encoded by 862962_26_peg_3546 or 862962_26_peg_771.
- CDP-1,2-diisopentadecanoylglycerol (13-methyl-tetradecanoyl, iso-C15) + Glycerol 3-phosphate → CMP + H+ + Phosphatidylglycerophosphate (13-methyltetradecanoyl, iso-C15) in the cytosol. Isopentadecanoyl-CDPdiacylglycerolsn-glycerol-3-phosphate 3-phosphatidyltransferase, encoded by 862962_26_peg_3547.
- CDP-1,2-diisopentadecanoylglycerol (13-methyl-tetradecanoyl, iso-C15) + L-serine → CMP + H+ + Phosphatidylserine (13-methyl-tetradecanoyl, iso-C15) in the cytosol. Isopentadecanoyl-CDPdiacylglycerol-serine O-phosphatidyltransferase, encoded by 862962_26_peg_706.
- H+ + Phosphatidylserine (13-methyl-tetradecanoyl, iso-C15) → CO2 + Phosphatidylethanolamine (13-methyl-tetradecanoyl, iso-C15) in the cytosol. Isopentadecanoyl-phosphatidylserine decarboxylase, encoded by 862962_26_peg_707.
- 1,2-Diisotetradecanoyl-sn-glycerol + ATP-energy → ADP + H+ + 1,2-diisotetradecanoyl-sn-glycerol 3-phosphate (12-methyl-tridecanoyl, iso-C14) in the cytosol. Isotetradecanoyl-Diacylglycerol kinase, encoded by 862962_26_peg_2323.
- CTP + H+ + 1,2-diisotetradecanoyl-sn-glycerol 3-phosphate (12-methyl-tridecanoyl, iso-C14) → CDP-1,2-diisotetradecanoylglycerol (12-methyl-tridecanoyl, iso-C14) + Diphosphate in the cytosol. Isotetradecanoyl-phosphatidate cytidylyltransferase, encoded by 862962_26_peg_3546 or 862962_26_peg_771.
- CDP-1,2-diisotetradecanoylglycerol (12-methyl-tridecanoyl, iso-C14) + Glycerol 3-phosphate → CMP + H+ + Phosphatidylglycerophosphate (12-methyltridecanoyl, iso-C14) in the cytosol. Isotetradecanoyl-CDPdiacylglycerolsn-glycerol-3-phosphate 3-phosphatidyltransferase, encoded by 862962_26_peg_3547.
- CDP-1,2-diisotetradecanoylglycerol (12-methyl-tridecanoyl, iso-C14) + L-serine → CMP + H+ + Phosphatidylserine (12-methyl-tridecanoyl, iso-C14) in the cytosol. Isotetradecanoyl-CDPdiacylglycerol-serine O-phosphatidyltransferase, encoded by 862962_26_peg_706.
- H+ + Phosphatidylserine (12-methyl-tridecanoyl, iso-C14) → CO2 + Phosphatidylethanolamine (12-methyl-tridecanoyl, iso-C14) in the cytosol. Isotetradecanoyl-phosphatidylserine decarboxylase, encoded by 862962_26_peg_707.
- 1-Dodecanoyl-Glycero-3-Phosphate + Dodecanoyl-ACP (n-C12:0ACP) → Acyl carrier protein + 1,2-didodecanoyl-sn-glycerol 3-phosphate in the cytosol. 1-tetradecanoyl-sn-glycerol 3-phosphate O-acyltransferase (n-C12:0) (EC 2.3.1.51), encoded by 862962_26_peg_3086 or 862962_26_peg_3545.
- (R)2-methylbutyrylCoA + Acyl carrier protein ⇌ 2-methylbutanoyl-ACP,2-methylbutyryl-ACP + CoA in the cytosol. 2-methylbutanoyl-CoA[acyl-carrier-protein] transferase, encoded by 862962_26_peg_2415.
- 14-methyl-hexa-decanoyl-ACP + CoA ⇌ Acyl carrier protein + Fa12coa,Anteiso-C17:0 CoA Anteisoheptadecanoyl-CoA in the cytosol. 14-methyl-hexa-decanoyl-ACP[acyl-carrier-protein] transferase, encoded by 862962_26_peg_2415.
- 12-methyl-tetra-decanoyl-ACP + CoA ⇌ Acyl carrier protein + Fa4coa,Anteiso-C15:0 CoA Anteisopentadecanoyl-CoA in the cytosol. 12-methyl-tetra-decanoyl-ACP[acyl-carrier-protein] transferase, encoded by 862962_26_peg_2415.
- Acyl carrier protein + Isobutylyrl-CoA ⇌ 2-methylpropionyl-ACP,isobutyryl-ACP + CoA in the cytosol. 2-methylpropionyl-CoA[acyl-carrier-protein] transferase, encoded by 862962_26_peg_2415.
- 14-methyl-pentadecanoyl-ACP + CoA ⇌ Acyl carrier protein + Fa6coa,Iso-C16:0 CoA Isohexadecanoyl-CoA in the cytosol. 14-methyl-pentadecanoyl-ACP[acyl-carrier-protein] transferase, encoded by 862962_26_peg_2415.
- 15-methyl-hexa-decanoyl-ACP + CoA ⇌ Acyl carrier protein + Fa11coa, Iso-C17:0 CoA Isoheptadecanoyl-CoA in the cytosol. 15-methyl-hexa-decanoyl-ACP[acyl-carrier-protein] transferase, encoded by 862962_26_peg_2415.
- 13-methyl-tetra-decanoyl-ACP + CoA ⇌ Acyl carrier protein + Fa3coa,Iso-C15:0 CoA Isopentadecanoyl-CoA in the cytosol. 13-methyl-tetra-decanoyl-ACP[acyl-carrier-protein] transferase, encoded by 862962_26_peg_2415.
- 12-methyl-tridecanoyl-ACP + CoA ⇌ Acyl carrier protein + Fa1coa,Iso-C14:0 CoA Isotetradecanoyl-CoA in the cytosol. 12-methyl-tridecanoyl-ACP[acyl-carrier-protein] transferase, encoded by 862962_26_peg_2415.
- Acyl carrier protein + Isovaleryl-CoA ⇌ 3-methylbutanoyl-ACP,isovaleryl-ACP + CoA in the cytosol. 3-methylbutanoyl-CoA[acyl-carrier-protein] transferase, encoded by 862962_26_peg_2415.
- CoA + Palmitoyl-ACP (n-C16:0ACP) ⇌ Acyl carrier protein + Palmityl-CoA in the cytosol. Hexadecanoyl-ACP[acyl-carrier-protein] transferase, encoded by 862962_26_peg_2415.
- CoA + Octadecanoyl-ACP (n-C18:0ACP) ⇌ Acyl carrier protein + Stearoyl-CoA (n-C18:0CoA) in the cytosol. Stearyl-ACP[acyl-carrier-protein] transferase, encoded by 862962_26_peg_2415.
- CoA + Myristoyl-ACP (n-C14:0ACP) ⇌ Acyl carrier protein + Tetradecanoyl-CoA (n-C14:0CoA) in the cytosol. Tetradecanoyl-ACP[acyl-carrier-protein] transferase, encoded by 862962_26_peg_2415.
- 1-tetradecanoyl-sn-glycerol 3-phosphate + Tetradecanoyl-CoA (n-C14:0CoA) → CoA + 1,2-ditetradecanoyl-sn-glycerol 3-phosphate in the cytosol. Myristoyl-1-acylglycerol-3-phosphate O-acyltransferase, encoded by 862962_26_peg_3086 or 862962_26_peg_3545.
- 1-octadecanoyl-sn-glycerol 3-phosphate + Stearoyl-CoA (n-C18:0CoA) → CoA + 1,2-dioctadecanoyl-sn-glycerol 3-phosphate in the cytosol. Stearoyl-1-acylglycerol-3-phosphate O-acyltransferase, encoded by 862962_26_peg_3086 or 862962_26_peg_3545.
- 1-hexadecanoyl-sn-glycerol 3-phosphate + Palmityl-CoA → CoA + Phosphatidate-Bile-Pc-Pool in the cytosol. Palmitoyl-1-acylglycerol-3-phosphate O-acyltransferase, encoded by 862962_26_peg_3086 or 862962_26_peg_3545.
- 1-isotetradecanoyl-sn-glycerol 3-phosphate (12-methyl-tridecanoyl, iso-C14) + Fa1coa,Iso-C14:0 CoA Isotetradecanoyl-CoA → CoA + H+ + 1,2-diisotetradecanoyl-sn-glycerol 3-phosphate (12-methyl-tridecanoyl, iso-C14) in the cytosol. Isotetradecanoyl-1-acylglycerol-3-phosphate O-acyltransferase, encoded by 862962_26_peg_3086 or 862962_26_peg_3545.
- 1-isopentadecanoyl-sn-glycerol 3-phosphate (13-methyl-tetradecanoyl, iso-C15) + Fa3coa,Iso-C15:0 CoA Isopentadecanoyl-CoA → CoA + H+ + 1,2-diisopentadecanoyl-sn-glycerol 3-phosphate (13-methyl-tetradecanoyl, iso-C15) in the cytosol. Isopentadecanoyl-1-acylglycerol-3-phosphate O-acyltransferase, encoded by 862962_26_peg_3086 or 862962_26_peg_3545.
- 1-isoheptadecanoyl-sn-glycerol 3-phosphate (15-methyl-hexadecanoyl, iso-C17) + Fa11coa, Iso-C17:0 CoA Isoheptadecanoyl-CoA → CoA + 1,2-diisoheptadecanoyl-sn-glycerol 3-phosphate (15-methyl-hexadecanoyl, iso-C17) in the cytosol. Isoheptadecanoyl-1-acylglycerol-3-phosphate O-acyltransferase, encoded by 862962_26_peg_3086 or 862962_26_peg_3545.
- Glycerol 3-phosphate + Fa11coa, Iso-C17:0 CoA Isoheptadecanoyl-CoA → 1-isoheptadecanoyl-sn-glycerol 3-phosphate (15-methyl-hexadecanoyl, iso-C17) + CoA in the cytosol. Isoheptadecanoyl-glycerol-3-phosphate O-acyltransferase, no gene assigned.
- 1-isohexadecanoyl-sn-glycerol 3-phosphate (14-methyl-pentadecanoyl, iso-C16) + Fa6coa,Iso-C16:0 CoA Isohexadecanoyl-CoA → CoA + H+ + 1,2-diisohexadecanoyl-sn-glycerol 3-phosphate (14-methyl-pentadecanoyl, iso-C16) in the cytosol. Isohexadecanoyl-1-acylglycerol-3-phosphate O-acyltransferase, encoded by 862962_26_peg_3086 or 862962_26_peg_3545.
- 1-anteisopentadecanoyl-sn-glycerol 3-phosphate (12-methyl-tetradecanoyl, anteiso-C15) + Fa4coa,Anteiso-C15:0 CoA Anteisopentadecanoyl-CoA → CoA + H+ + 1,2-dianteisopentadecanoyl-sn-glycerol 3-phosphate (12-methyl-tetradecanoyl, anteiso-C15) in the cytosol. Anteisopentadecanoyl-1-acylglycerol-3-phosphate O-acyltransferase, encoded by 862962_26_peg_3086 or 862962_26_peg_3545.
- 1-anteisoheptadecanoyl-sn-glycerol 3-phosphate (14-methyl-hexadecanoyl, anteiso-C17) + Fa12coa,Anteiso-C17:0 CoA Anteisoheptadecanoyl-CoA → CoA + 1,2-dianteisoheptadecanoyl-sn-glycerol 3-phosphate (14-methyl-hexadecanoyl, anteiso-C17) in the cytosol. Anteisoheptadecanoyl-1-acylglycerol-3-phosphate O-acyltransferase, encoded by 862962_26_peg_3086 or 862962_26_peg_3545.
- Fa12coa,Anteiso-C17:0 CoA Anteisoheptadecanoyl-CoA + Glycerol 3-phosphate → 1-anteisoheptadecanoyl-sn-glycerol 3-phosphate (14-methyl-hexadecanoyl, anteiso-C17) + CoA in the cytosol. Anteisoheptadecanoyl-glycerol-3-phosphate O-acyltransferase, no gene assigned.
- 1-tetradecanoyl-sn-glycerol 3-phosphate + Myristoyl-ACP (n-C14:0ACP) → Acyl carrier protein + 1,2-ditetradecanoyl-sn-glycerol 3-phosphate in the cytosol. 1-tetradecanoyl-sn-glycerol 3-phosphate O-acyltransferase (n-C14:0) (EC 2.3.1.51), encoded by 862962_26_peg_3086 or 862962_26_peg_3545.
- 1-Acylglycerol-3P-7-Tetrade + Myristelaidyl-ACP → Acyl carrier protein + 1,2-ditetradec-7-enoyl-sn-glycerol 3-phosphate in the cytosol. 1-tetradec-7-enoyl-sn-glycerol 3-phosphate O-acyltransferase (n-C14:1) (EC 2.3.1.51), encoded by 862962_26_peg_3086 or 862962_26_peg_3545.
- 1-hexadecanoyl-sn-glycerol 3-phosphate + Palmitoyl-ACP (n-C16:0ACP) → Acyl carrier protein + Phosphatidate-Bile-Pc-Pool in the cytosol. 1-hexadecanoyl-sn-glycerol 3-phosphate O-acyltransferase (n-C16:0) (EC 2.3.1.51), encoded by 862962_26_peg_3086 or 862962_26_peg_3545.
- 1-(9Z-Hexadecenoyl)-Glycero-3-Phosphate + Cis-hexadec-9-enoyl-[acyl-carrier protein] (n-C16:1) → Acyl carrier protein + 1,2-dihexadec-9-enoyl-sn-glycerol 3-phosphate in the cytosol. 1-hexadec-7-enoyl-sn-glycerol 3-phosphate O-acyltransferase (n-C16:1) (EC 2.3.1.51), encoded by 862962_26_peg_3086 or 862962_26_peg_3545.
- 1-octadecanoyl-sn-glycerol 3-phosphate + Octadecanoyl-ACP (n-C18:0ACP) → Acyl carrier protein + 1,2-dioctadecanoyl-sn-glycerol 3-phosphate in the cytosol. 1-octadecanoyl-sn-glycerol 3-phosphate O-acyltransferase (n-C18:0) (EC 2.3.1.51), encoded by 862962_26_peg_3086 or 862962_26_peg_3545.
- 1-octadec-11-enoyl-sn-glycerol 3-phosphate + Cis-octadec-11-enoyl-[acyl-carrier protein] (n-C18:1) → Acyl carrier protein + 1,2-dioctadec-11-enoyl-sn-glycerol 3-phosphate in the cytosol. 1-octadec-7-enoyl-sn-glycerol 3-phosphate O-acyltransferase (n-C18:1) (EC 2.3.1.51), encoded by 862962_26_peg_3086 or 862962_26_peg_3545.
- Sn-Glycero-3-phosphocholine + H2O → Choline + Glycerol 3-phosphate + H+ in the cytosol. Glycerophosphodiester Phosphodiesterase (Glycerophosphocholine) (EC 3.1.4.2, 3.1.4.46), encoded by 862962_26_peg_4521 or 862962_26_peg_2732.
- Glycerol 3-phosphate + NAD+ ⇌ Dihydroxyacetone phosphate + H+ + NADH in the cytosol. Glycerol-3-Phosphate Dehydrogenase (NAD) (EC 1.1.1.8, 1.1.1.94), encoded by 862962_26_peg_3772.
- Sn-Glycero-3-phosphoethanolamine + H2O → Ethanolamine + Glycerol 3-phosphate + H+ in the cytosol. Glycerophosphodiester phosphodiesterase (Glycerophosphoethanolamine) (EC 3.1.4.2, 3.1.4.46), encoded by 862962_26_peg_4521 or 862962_26_peg_2732.
- Glycerophosphoglycerol + H2O → Glycerol + Glycerol 3-phosphate + H+ in the cytosol. Glycerophosphodiester phosphodiesterase (Glycerophosphoglycerol) (EC 3.1.4.46), encoded by 862962_26_peg_4521 or 862962_26_peg_2732.

Genes: 862962_26_peg_2415, 862962_26_peg_2323, 862962_26_peg_3086, 862962_26_peg_3545, 862962_26_peg_3691, 862962_26_peg_743, 862962_26_peg_3546, 862962_26_peg_771, 862962_26_peg_3772, 862962_26_peg_3547, 862962_26_peg_707, 862962_26_peg_706, 862962_26_peg_4521, 862962_26_peg_2732